Exchange and demand reactions in an organism or community that the file does not name
Subsystem of bin21.fa_assembly.RAST.mdl (vicru93/Community-scale-metabolic-modelling-in-AD), a genome-scale metabolic model of an organism or community that the file does not name. It holds 64 reactions.

Boundary reactions, extracellular space, both ways: H+; L-Proline; Xylose; Methanol; NADP; H2; Formate; Pb; Cd2+; Zn2+; Vitamin B12; L-Fucose; Acetaldehyde; H2S; Calomide; Acetate; Na+; Riboflavin; Citrate; CO2; Fe-enterochlin; L-Rhamnose; Pyruvate; Tetrathionate; Sulfite; Nitrous oxide; K+; Glucuronate; Palmitate; Cbl; Enterobactin; Sulfate; Mn2+; Phosphate; Uracil; Oxalate; Ethanol; 4-Hydroxybenzoate; chromate; NH3; L-Glutamate; Mg; n-Butanol; Ca2+; Fe2+; Thiamin; Co2+; PPi; O2; L-Arginine; fe3; D-Lactate; BET; Cu2+; H2O; Cl-; H2S2O3; CoA; Ornithine; NO; D-Galacturonate; Hg2+.
Boundary reactions, cytosol, leaves the system: Biomass; glycogen(n-1).